One subsystem of 1598.864 (emmamglass/ProbioticsAndWomensHealth), a genome-scale metabolic model of Limosilactobacillus reuteri: 12 reactions and 10 genes.
The model file names no subsystems; reactions are grouped by the subsystem or pathway that their identifiers have in BiGG, VMH, KEGG or MetaCyc, so a group may be only a fragment of its pathway.
Identifiers like rum:CK1_06990 are KEGG genes, often of other species, which seem to stand in for this genome's matching genes.

reaction | equation | compartment | EC | gene rule | PMID
5-Formyltetrahydrofolate Cyclo-Ligase | 5-Formyltetrahydrofolate + ATP -> ADP + Phosphate + 5-10-Methenyltetrahydrofolate | cytosol | 6.3.3.2 | rum:CK1_06990 or lpil:LIP_0154 or lre:Lreu_1209 | -
Methenyltetrahydrofolate Cyclohydrolase | 10-Formyltetrahydrofolate + H+ <-> 5-10-Methenyltetrahydrofolate + H2O | cytosol | 3.5.4.9 | lre:Lreu_1184 | -
Methylenetetrahydrofolate Dehydrogenase (Nadp+) | NADPH + 5-10-Methenyltetrahydrofolate <-> 5-10-Methylenetetrahydrofolate + NADP | cytosol | 1.5.1.5 | lre:Lreu_1184 | -
N2-Formyl-N1-(5-phospho-D-ribosyl)glycinamide formyltransferase | 2 H+ + Tetrahydrofolate + N-Formyl-GAR <-> H2O + 5-10-Methenyltetrahydrofolate + GAR | cytosol | 2.1.2.2 | lre:Lreu_0143 | -
5,6,7,8-Tetrahydrofolate:Nadp+ Oxidoreductase | Folate + 2 NADPH + 2 H+ <-> 2 NADP + Tetrahydrofolate | cytosol | 1.5.1.3 | lre:Lreu_0770 | -
5,6,7,8-tetrahydrofolate:NADP+ oxidoreductase | NADP + Tetrahydrofolate <-> NADPH + H+ + Dihydrofolate | cytosol | 1.5.1.3 | lre:Lreu_0770 | -
Dihydrofolate:NAD+ oxidoreductase | Dihydrofolate + NAD <-> NADH + H+ + Folate | cytosol | 1.5.1.3 | lre:Lreu_0770 | -
5,6,7,8-Tetrahydrofolate:NAD+ oxidoreductase | 2 NAD + Tetrahydrofolate <-> 2 NADH + 2 H+ + Folate | cytosol | 1.5.1.3 | lre:Lreu_0770 | -
Dihydrofolate:NADP+ oxidoreductase | NADP + Dihydrofolate <-> NADPH + H+ + Folate | cytosol | 1.5.1.3 | lre:Lreu_0770 | -
5,6,7,8-Tetrahydrofolate:NAD+ oxidoreductase | NADH + H+ + Dihydrofolate <-> NAD + Tetrahydrofolate | cytosol | 1.5.1.3 | lre:Lreu_0770 | -
10-Formyltetrahydrofolate:L-methionyl-tRNA N-formyltransferase | L-Methionyl-tRNA + 10-Formyltetrahydrofolate <-> N-Formylmethionyl-tRNA + H+ + Tetrahydrofolate | cytosol | 2.1.2.9 | eat:EAT1b_2867 or lre:Lreu_1172 or srb:P148_SR1C001G0826 | -
Formate--Tetrahydrofolate Ligase | ATP + Formate + Tetrahydrofolate <-> ADP + Phosphate + 10-Formyltetrahydrofolate | cytosol | 6.3.4.3 | lre:Lreu_0131 | -

Genes: lre:Lreu_1184, rum:CK1_06990, lpil:LIP_0154, lre:Lreu_1209, lre:Lreu_0770, eat:EAT1b_2867, lre:Lreu_1172, srb:P148_SR1C001G0826, lre:Lreu_0143, lre:Lreu_0131

Subsystem: One carbon pool by folate